# Cardiolipin Biosynthesis CL(i-12:0/i-12:0/i-12:0/a-13:0) (SMP0051171, PW052079)

Organism: Homo sapiens
Category: Disease

## Description
Cardiolipin (CL) is an important component of the inner mitochondrial membrane where it constitutes about 20% of the total lipid composition. It is essential for the optimal function of numerous enzymes that are involved in mitochondrial energy metabolism. (Wikipedia) Cardiolipin biosynthesis occurs mainly in the mitochondria, but there also exists an alternative synthesis route for CDP-diacylglycerol that takes place in the endoplasmic reticulum. This second route may supplement this pathway. All membrane-localized enzymes are coloured dark green in the image. First, dihydroxyacetone phosphate (or glycerone phosphate) from glycolysis is used by the cytosolic enzyme glycerol-3-phosphate dehydrogenase [NAD(+)] to synthesize sn-glycerol 3-phosphate. Second, the mitochondrial outer membrane enzyme glycerol-3-phosphate acyltransferase esterifies an acyl-group to the sn-1 position of sn-glycerol 3-phosphate to form 1-acyl-sn-glycerol 3-phosphate (lysophosphatidic acid or LPA). Third, the enzyme 1-acyl-sn-glycerol-3-phosphate acyltransferase converts LPA into phosphatidic acid (PA or 1,2-diacyl-sn-glycerol 3-phosphate) by esterifying an acyl-group to the sn-2 position of the glycerol backbone. PA is then transferred to the inner mitochondrial membrane to continue cardiolipin synthesis. Fourth, magnesium-dependent phosphatidate cytidylyltransferase catalyzes the conversion of PA into CDP-diacylglycerol. Fifth, CDP-diacylglycerol--glycerol-3-phosphate 3-phosphatidyltransferase synthesizes phosphatidylglycerophosphate (PGP). Sixth, phosphatidylglycerophosphatase and protein-tyrosine phosphatase dephosphorylates PGP to form phosphatidylglycerol (PG). Last, cardiolipin synthase catalyzes the synthesis of cardiolipin by transferring a phosphatidyl group from a second CDP-diacylglycerol to PG. It requires a divalent metal cation cofactor. Newly synthesized cardiolipins undergo remodeling, a process carried out by the enzyme tafazzin. A mutated tafazzin gene disrupts this post-synthetic remodeling and causes Barth syndrome (BTHS), an X-linked human disease (PMID: 16973164). BTHS patients seem to lack acyl specificity and consequently, many potential cardiolipin species can exist (PMID: 16226238).

## Reactions and transport
1. NADH + Dihydroxyacetone phosphate + Hydrogen Ion => NAD + Glycerol 3-phosphate; enzyme: Glycerol-3-phosphate dehydrogenase [NAD(+)], cytoplasmic (GPD1)
2. Isododecanoyl-CoA + Glycerol 3-phosphate => Coenzyme A + LPA(i-12:0/0:0); enzyme: Glycerol-3-phosphate acyltransferase 1, mitochondrial (GPAM)
3. LPA(i-12:0/0:0) + Isododecanoyl-CoA => Coenzyme A + PA(i-12:0/i-12:0); enzyme: 1-acyl-sn-glycerol-3-phosphate acyltransferase epsilon (AGPAT5)
4. PA(i-12:0/i-12:0) + Cytidine triphosphate => Pyrophosphate + CDP-DG(i-12:0/i-12:0); enzyme: Phosphatidate cytidylyltransferase 2 (CDS2); EC 2.7.7.41
5. CDP-DG(i-12:0/i-12:0) + Glycerol 3-phosphate => Cytidine monophosphate + PGP(i-12:0/i-12:0); enzyme: CDP-diacylglycerol--glycerol-3-phosphate 3-phosphatidyltransferase, mitochondrial (PGS1); EC 2.7.8.5
6. Water + PGP(i-12:0/i-12:0) => PG(i-12:0/i-12:0) + Phosphate; enzyme: Phosphatidylglycerophosphatase and protein-tyrosine phosphatase 1 (PTPMT1)
7. PG(i-12:0/i-12:0) + CDP-DG(i-12:0/a-13:0) => Cytidine monophosphate + CL(i-12:0/i-12:0/i-12:0/a-13:0); enzyme: Cardiolipin synthase (CRLS1)

## Linked pathways
Glycolysis via Dihydroxyacetone phosphate

## Proteins
Phosphatidate cytidylyltransferase 2 (CDS2, O95674); Cardiolipin synthase (CRLS1, Q9UJA2); CDP-diacylglycerol--glycerol-3-phosphate 3-phosphatidyltransferase, mitochondrial (PGS1, Q32NB8); Glycerol-3-phosphate acyltransferase 1, mitochondrial (GPAM, Q9HCL2); Glycerol-3-phosphate dehydrogenase [NAD(+)], cytoplasmic (GPD1, P21695); Phosphatidylglycerophosphatase and protein-tyrosine phosphatase 1 (PTPMT1, Q8WUK0); 1-acyl-sn-glycerol-3-phosphate acyltransferase epsilon (AGPAT5, Q9NUQ2)

## Metabolites
CDP-DG(i-12:0/a-13:0); CDP-DG(i-12:0/i-12:0); CL(i-12:0/i-12:0/i-12:0/a-13:0); Coenzyme A; Cytidine monophosphate; Cytidine triphosphate; Dihydroxyacetone phosphate; Glycerol 3-phosphate; Hydrogen Ion; Isododecanoyl-CoA; LPA(i-12:0/0:0); NAD; NADH; PA(i-12:0/i-12:0); PG(i-12:0/i-12:0); PGP(i-12:0/i-12:0); Phosphate; Pyrophosphate; Water

## References
PMID 16678169, PMID 21173190, PMID 22409430, PMID 18238778, PMID 16460752, PMID 24549054, PMID 7772607, PMID 14702039, PMID 17974005